Path2Models BMID000000142075: genome-scale metabolic model of Mycoplasma wenyonii (strain Massachusetts)
Generated automatically from KEGG and MetaCyc with the SuBliMinaL Toolbox for the Path2Models project (PMID 24180668). The file also holds 247 placeholder transport steps without genes, one for each metabolite, which are not listed.

The model has 122 reactions, 438 metabolites and 65 genes. Metabolites by compartment: intracellular 204, extracellular 201, biomass 33.
The model assigns no subsystems; reactions are grouped by the KEGG pathway of their KEGG reaction, so a group may be only a fragment of its pathway. Arrows are two-way because the pipeline did not curate directions.

Subsystems (reactions, genes):
- Purine metabolism: 31, 19
- Aminoacyl-tRNA biosynthesis: 23, 21
- Glycolysis / Gluconeogenesis: 18, 12
- Pyrimidine metabolism: 16, 18
- Fructose and mannose metabolism: 8, 4
- Carbon fixation in photosynthetic organisms: 7, 5
- Pentose phosphate pathway: 7, 4
- Methane metabolism: 6, 5
- Pyruvate metabolism: 6, 2
- Amino sugar and nucleotide sugar metabolism: 5, 4
- Selenocompound metabolism: 5, 3
- Nicotinate and nicotinamide metabolism: 4, 3
- Galactose metabolism: 4, 1
- Starch and sucrose metabolism: 3, 3
- Glycerophospholipid metabolism: 3, 2
- Cysteine and methionine metabolism: 2, 2
- Glutathione metabolism: 2, 1
- Glycerolipid metabolism: 2, 1
- Glycine, serine and threonine metabolism: 1, 1
- Inositol phosphate metabolism: 1, 1
- Alanine, aspartate and glutamate metabolism: 1, 1
- Porphyrin and chlorophyll metabolism: 1, 1
- Carbon fixation pathways in prokaryotes: 1, 1
- Reactions with no subsystem: 1, 0

Biomass reaction BIOMASS_REACTION: glycine + L-tyrosine zwitterion + L-aspartate(1-) + L-lysinium(1+) + L-threonine zwitterion + L-isoleucine zwitterion + L-leucine zwitterion + L-valine zwitterion + L-argininium(1+) + L-asparagine zwitterion + glutamate(1-) + L-glutamine zwitterion + L-proline + L-histidine zwitterion + L-alanine zwitterion + L-serine + L-cysteine zwitterion + L-methionine zwitterion + L-phenylalanine + L-tryptophan zwitterion + AMP + GMP(3-) + CMP + UMP(2-) + dAMP + dGMP(2-) + dCMP(2-) + dTMP + glycogen + ATP => ADP + phosphate + biomass